One subsystem of AGORA2 Staphylococcus epidermidis VCU123, a genome-scale metabolic model of Staphylococcus epidermidis VCU123, version 2.01: 11 reactions and 17 genes.

1. Phosphoacetylglucosamine Mutase, EC 5.4.2.3
   N-acetyl-D-glucosamine 6-phosphate(2-) <-> N-Acetyl-D-glucosamine 1-phosphate  (cytosol)
   Genes: SEVCU123_RS04260 or WP_002458724.1

2. UDP-N-Acetylglucosamine Diphosphorylase, EC 2.7.7.23
   N-Acetyl-D-glucosamine 1-phosphate + H+ + UTP -> Diphosphate + UDP-N-acetyl-alpha-D-glucosamine(2-)  (cytosol)
   Genes: 904340.3.130_5_4.peg

3. UDP-N-acetylglucosamine 2-epimerase, EC 5.1.3.14
   UDP-N-acetyl-alpha-D-glucosamine(2-) <-> UDP-N-acetyl-D-mannosamine  (cytosol)
   Genes: wecB or SEVCU123_RS04140

4. beta-1,4-N-acetylmannosaminyltransferase, EC 2.4.1.187
   UDP-N-acetyl-D-mannosamine + Undecaprenyl diphospho N-acetyl-glucosamine <-> N-Acetyl-beta-D-mannosaminyl-1,4-N-acetyl-D- glucosaminyldiphosphoundecaprenol + H+ + UDP  (cytosol)
   Genes: SEVCU123_RS00385 or WP_002495310.1

5. UDP-N-acetyl-D-glucosamine 2-epimerase (Hydrolysis), EC 3.2.1.183, 5.1.3.14, 5.1.3.7
   H2O + UDP-N-acetyl-alpha-D-glucosamine(2-) <-> N-acetyl-D-mannosamine + H+ + UDP  (cytosol)
   Genes: SEVCU123_RS04140 or wecB

6. UDP-N-Acetylglucosamine 4-Epimerase, EC 5.1.3.7
   UDP-N-acetyl-alpha-D-glucosamine(2-) <-> UDP-N-acetyl-D-galactosamine(2-)  (cytosol)
   Genes: WP_002470428.1

7. UDP-N-acetylglucosamine 1-carboxyvinyltransferase (EC 2.5.1.7)
   Phosphoenolpyruvate + UDP-N-acetyl-alpha-D-glucosamine(2-) <-> phosphate + UDP-N-acetyl-3-O-(1-carboxyvinyl)-D-glucosamine  (cytosol)
   Genes: SEVCU123_RS04100 or murA or EQW00_RS04090 or SEVCU123_RS04200

8. N-Acetylglucosamine-6-Phosphate Deacetylase, EC 3.5.1.25
   N-acetyl-D-glucosamine 6-phosphate(2-) + H2O -> Acetate + D-Glucosamine 6-phosphate  (cytosol)
   Genes: nagA or SEVCU123_RS08745

9. Glucosamine-6-Phosphate Deaminase, EC 3.5.99.6
   D-Glucosamine 6-phosphate + H2O -> D-Fructose 6-phosphate + Ammonium  (cytosol)
   Genes: SEVCU123_RS00480 or nagB

10. Glutamine-Fructose-6-Phosphate Transaminase, EC 2.6.1.16
   D-Fructose 6-phosphate + L-glutamine -> D-Glucosamine 6-phosphate + L-glutamate  (cytosol)
   Genes: 904340.3.1479.peg

11. UDPglucosamine 4-epimerase
   UDP-glucosamine <-> UDP-galactosamine  (cytosol)
   Genes: WP_002470428.1

Subsystem: Aminosugar metabolism